One subsystem of Dino_base (Unsaif/metabolic_modelling_advancements), a genome-scale metabolic model of an organism or community that the file does not name: 7 reactions and 5 genes.
The model file names no subsystems; reactions are grouped by the subsystem or pathway that their identifiers have in BiGG, VMH, KEGG or MetaCyc, so a group may be only a fragment of its pathway.

- 3-(4-Hydroxyphenyl)pyruvate + O2 → CO2 + Homogentisate in the cytosol. 4 Hydroxyphenylpyruvateoxygen oxidoreductase (EC 1.13.11.27), no gene assigned.
- O2 + Homogentisate → H+ + 4 Maleylacetoacetate in the cytosol. Homogentisateoxygen 1 2 oxidoreductase  decyclizing (EC 1.13.11.5), encoded by WP_085930429.1.
- 4 Maleylacetoacetate → 4 Fumarylacetoacetate in the cytosol. Maleylacetoacetate isomerase (EC 5.2.1.2), encoded by WP_012179968.1.
- H2O + 4 Fumarylacetoacetate → Acetoacetate + Fumarate + H+ in the cytosol. Fumarylacetoacetase (EC 3.7.1.2), encoded by WP_012187204.1.
- H2O + Nicotinamide adenine dinucleotide + 2-Hydroxy-5-carboxymethylmuconate-Semialdehyde → 2 H+ + Nicotinamide adenine dinucleotide - reduced + 5-Carboxymethyl-2-hydroxymuconate in the cytosol. 4 carboxy 2 hydroxymuconate 6 semialdehyde dehydrogenase (EC 1.2.1.60), no gene assigned.
- 2-Hydroxyhepta-2-4-dienedioate ⇌ 2-Oxohept-3-ene-1,7-dioate in the cytosol. 2-hydroxyhepta-2,4-diene-1,7-dioate isomerase, encoded by WP_012179203.1.
- H2O + 2-Oxohept-3-ene-1,7-dioate → 2,4-Dihydroxyhept-2-enedioate in the cytosol. 2-oxo-hept-3-ene-1,7-dioate hydratase (EC 4.2.1.-), encoded by WP_012177556.1.

Genes: WP_012187204.1, WP_085930429.1, WP_012179203.1, WP_012179968.1, WP_012177556.1

Subsystem: Tyrosine metabolism